Path2Models BMID000000140442: Tyrosine metabolism
Organism: Bifidobacterium bifidum (strain S17)
7 reactions and 11 genes.
The model assigns no subsystems; reactions are grouped by the KEGG pathway of their KEGG reaction, so a group may be only a fragment of its pathway. Arrows are two-way because the pipeline did not curate directions.

1. L-tyrosine:2-oxoglutarate aminotransferase (MNXR32524_i), EC 2.6.1.1, 2.6.1.5, 2.6.1.57, 2.6.1.9
   2-oxoglutarate + L-tyrosine zwitterion ⇌ 3-(4-hydroxyphenyl)pyruvate + L-glutamate  (intracellular)
   Genes: BBIF_0311 or BBIF_0550 or MetaCyc_GH1R_894_MONOMER

2. L-Tyrosine:oxygen oxidoreductase (deaminating) (MNXR14134_i), EC 1.4.3.2
   H(+) + H2O + dioxygen + L-tyrosine zwitterion ⇌ H(+) + NH4(+) + 3-(4-hydroxyphenyl)pyruvate + hydrogen peroxide  (intracellular)
   Genes: BBIF_0311 or BBIF_0550

3. L-tyrosine:pyruvate aminotransferase (MNXR18726_i), EC 2.6.1.58
   pyruvate + L-tyrosine zwitterion ⇌ 3-(4-hydroxyphenyl)pyruvate + L-alanine zwitterion  (intracellular)
   Genes: BBIF_0311 or BBIF_0550

4. R03943 (MNXR41372_i), EC 2.1.1.-
   H(+) + S-adenosyl-L-homocysteine + Hordenine ⇌ S-adenosyl-L-methionine + N-methyltyraminium  (intracellular)
   Genes: BBIF_0641 or BBIF_0850

5. 4-fumarylacetoacetate fumarylhydrolase (MNXR2339_i), EC 3.7.1.2
   H2O + 4-fumarylacetoacetate(2-) ⇌ H(+) + acetoacetate + fumarate(2-)  (intracellular)
   Genes: MetaCyc_GH1R_317_MONOMER

6. 3,4-dihydroxyphenylethyleneglycol:NAD+ oxidoreductase (MNXR111_i), EC 1.1.1.1
   3,4-dihydroxyphenylethyleneglycol + NAD(+) ⇌ H(+) + NADH(2-) + 3,4-dihydroxymandelaldehyde  (intracellular)
   Genes: BBIF_0901 or BBIF_1509 or MetaCyc_GH1R_925_MONOMER or MetaCyc_GH1R_1324_MONOMER or MetaCyc_GH1R_1556_MONOMER

7. 4-Hydroxyphenylethanol:NAD+ oxidoreductase (MNXR15629_i), EC 1.1.1.1, 1.1.1.90
   H(+) + NADH(2-) + (4-hydroxyphenyl)acetaldehyde ⇌ 2-(4-hydroxyphenyl)ethanol + NAD(+)  (intracellular)
   Genes: MetaCyc_GH1R_925_MONOMER or MetaCyc_GH1R_1324_MONOMER or MetaCyc_GH1R_1556_MONOMER

Genes: BBIF_0901, BBIF_1509, MetaCyc_GH1R_925_MONOMER, MetaCyc_GH1R_1324_MONOMER, MetaCyc_GH1R_1556_MONOMER, BBIF_0311, BBIF_0550, MetaCyc_GH1R_894_MONOMER, BBIF_0641, BBIF_0850, MetaCyc_GH1R_317_MONOMER